One subsystem of Published model iAbaylyiV4, a genome-scale metabolic model of Acinetobacter baylyi ADP1: 1 reaction and 1 gene.
The model file names no subsystems; reactions are grouped by the subsystem or pathway that their identifiers have in BiGG, VMH, KEGG or MetaCyc, so a group may be only a fragment of its pathway.

1. 5-methyltetrahydropteroyltriglutamate--homocysteine s-methyltransferase
   5-methyltetrahydropteroyltri-l-glutamate + homocysteine => tetrahydropteroyltri-l-glutamate + l-methionine  (cytosol)
   Genes: ACIAD_RS15930

Subsystem: L-methionine biosynthesis I